Valine, leucine, and isoleucine metabolism in Streptococcus agalactiae GB00561
Subsystem of AGORA2 Streptococcus agalactiae GB00561, a genome-scale metabolic model of Streptococcus agalactiae GB00561, version 2.01. It holds 12 reactions and 6 genes.

1. acetolactate synthase (ACLS), EC 2.2.1.6
   H+ + 2 Pyruvate => (S)-2-Acetolactate + CO2  (cytosol)
   Genes: alsS

2. pyruvatethiamin diphosphate acetaldehydetransferase (ACLS_a), EC 2.2.1.6
   H+ + Pyruvate + Thiamine diphosphate => CO2 + Hydroxy ethyl Thiamin diphosphate  (cytosol)
   Genes: SAG0330_RS118365 or alsS

3. 3 hydroxyisobutyrate dehydrogenase (HIBD), EC 1.1.1.31
   3-hydroxy-2-methylpropanoate + NAD+ => 2-methyl-3-oxopropanoate + H+ + NADH  (cytosol)
   Genes: SAG0330_RS114420

4. Isoleucine Transaminase (ILETA), EC 2.6.1.42
   2-Oxoglutarate + L-isoleucine <=> 3-methyl-2-oxopentanoate + L-glutamate  (cytosol)
   Genes: 1154921.3.991_18.peg

5. 2-oxoisovalerate dehydrogenase (acylating; 3-methyl-2-oxopentanoate) (OIVD3), EC 1.2.1.25
   3-methyl-2-oxopentanoate + CoA + NAD+ => 2-methylbutanoyl-CoA(4-) + CO2 + NADH  (cytosol)

6. Leucine Transaminase (LEUTA), EC 2.6.1.42, 2.6.1.6, 2.6.1.67
   2-Oxoglutarate + L-leucine <=> 4-methyl-2-oxopentanoate + L-glutamate  (cytosol)
   Genes: 1154921.3.991_18.peg

7. 2-oxoisovalerate dehydrogenase (acylating; 4-methyl-2-oxopentaoate) (OIVD1r), EC 1.2.1.25
   4-methyl-2-oxopentanoate + CoA + NAD+ <=> CO2 + Isovaleryl-CoA + NADH  (cytosol)

8. Valine Transaminase (VALTA), EC 2.6.1.42, 2.6.1.6
   2-Oxoglutarate + L-valine <=> 3-methyl-2-oxobutanoate + L-glutamate  (cytosol)
   Genes: 1154921.3.991_18.peg

9. ketol-acid reductoisomerase (2-Acetolactate) (KARA2), EC 1.1.1.86
   (S)-2-Aceto-2-hydroxybutanoate + H+ + NADPH <=> (R)-2,3-Dihydroxy-3-methylpentanoate + NADP+  (cytosol)

10. Dihydroxy-acid dehydratase (2,3-dihydroxy-3-methylpentanoate) (DHAD2), EC 4.2.1.9
   (R)-2,3-Dihydroxy-3-methylpentanoate => 3-methyl-2-oxopentanoate + H2O  (cytosol)

11. 2-Methylacetyl-CoA thiolase (MACCOAT), EC 2.3.1.16
   2-methylacetoacetyl-CoA(4-) + CoA => Acetyl-CoA + Propanoyl-CoA  (cytosol)
   Genes: SAG0330_RS116300

12. (2R,3S)-2-methylmalyl-CoA hydro-lyase (2-methylfumaryl-CoA-forming) (MMCOAHL)
   L-erythro-3-Methylmalyl-CoA <=> H2O + H+ + Mesaconyl-CoA  (cytosol)
   Genes: WP_000667365.1